One subsystem of EMBL GEMs Ruminococcus bicirculans 80 3, a genome-scale metabolic model of Ruminococcus bicirculans 80 3: 9 reactions and 8 genes.
The model file names no subsystems; reactions are grouped by the subsystem or pathway that their identifiers have in BiGG, VMH, KEGG or MetaCyc, so a group may be only a fragment of its pathway.

- Acetate + ATP <-> Acetyl phosphate + ADP in the cytosol. Acetate kinase (EC 2.7.2.15), encoded by WP_038671096.1.
- Acetate + ATP + CoA -> Acetyl-CoA + AMP + Diphosphate in the cytosol. Acetyl-CoA synthetase (EC 6.2.1.1), no gene assigned.
- Acetaldehyde + CoA + NAD+ <-> Acetyl-CoA + H+ + NADH in the cytosol. Acetaldehyde dehydrogenase (acetylating) (EC 1.2.1.10), encoded by WP_038671794.1 or (WP_038671304.1 and WP_041337464.1).
- Acetate + Succinyl-CoA <-> Acetyl-CoA + Succinate in the cytosol. Succinyl-CoA:acetate CoA transferase (EC 2.8.3.18), no gene assigned.
- Ethanol + NAD+ <-> Acetaldehyde + H+ + NADH in the cytosol. Alcohol dehydrogenase (ethanol) (EC 1.1.1.71), encoded by WP_038671794.1.
- Reduced glutathione + D-Lactaldehyde + NAD+ <-> H+ + (R)-S-Lactoylglutathione + NADH in the cytosol. D-Lactaldehyde NAD+ oxidoreductase (glutathione-formylating), no gene assigned.
- D-Lactate + NAD+ <-> H+ + NADH + Pyruvate in the cytosol. D-lactate dehydrogenase (EC 1.1.1.28), encoded by WP_038670650.1.
- CoA + Pyruvate -> Acetyl-CoA + Formate in the cytosol. Pyruvate formate lyase (EC 2.3.1.54), encoded by WP_041337148.1 or (WP_041337148.1 and WP_041337151.1).
- H+ + Oxaloacetate -> CO2 + Pyruvate in the cytosol. Oxaloacetate decarboxylase (EC 4.1.1.3), encoded by WP_038671752.1.

Subsystem: Pyruvate metabolism